curacin A biosynthesis in an organism or community that the file does not name
Subsystem of CG (cumbof/muODE), a genome-scale metabolic model of an organism or community that the file does not name. It holds 3 reactions and 4 genes.

- H+ + Malonyl-CoA → CO2 + Acetyl-CoA in the cytosol. malonyl-CoA carboxy-lyase (acetyl-CoA-forming) (EC 4.1.1.9), encoded by CP102272_1_5388. KEGG R00233; MetaNetX MNXR101412.
- Methylmalonyl-CoA → CO2 + Propionyl-CoA in the cytosol. Methylmalonyl-CoA carboxy-lyase (EC 4.1.1.9), encoded by ((CP102272_1_2283 or CP102272_1_928) and CP102272_1_925) or CP102272_1_5388. KEGG R05373; MetaNetX MNXR109524.
- H+ + L-methylmalonyl-CoA → CO2 + Propionyl-CoA in the cytosol. methylmalonyl-CoA carboxy-lyase (EC 4.1.1.9), encoded by ((CP102272_1_2283 or CP102272_1_928) and CP102272_1_925) or CP102272_1_5388.

Genes: CP102272_1_5388, CP102272_1_2283, CP102272_1_928, CP102272_1_925